Pathway: Non-homologous end-joining - Sphingomonas sp. AAP5
KEGG pathway saap03450
Organism: Sphingomonas sp. AAP5 (Prokaryotes > Bacteria > Alphaproteobacteria > Sphingomonas)
Projected from a reference pathway through KEGG orthologs, so not all of it need apply to this organism.
Class: Genetic Information Processing > Replication and repair

Genes
* E2E30_03600: Ku protein [K10979]
* ligD (E2E30_03605): (GenBank) DNA ligase D [K01971; EC 6.5.1.1]
